Ubiquinone and other terpenoid-quinone biosynthesis in Staphylococcus aureus subsp aureus 21305
Subsystem of AGORA2 Staphylococcus aureus subsp aureus 21305, a genome-scale metabolic model of Staphylococcus aureus subsp aureus 21305, version 2.01. It holds 24 reactions and 10 genes.

- chorismate → 4-hydroxybenzoate + Pyruvate in the cytosol. Chorismate pyruvate lyase (EC 4.1.3.40), no gene assigned.
- 4-hydroxybenzoate + all-trans-Octaprenyl diphosphate → 3-Octaprenyl-4-hydroxybenzoate + Diphosphate in the cytosol. Hydroxybenzoate octaprenyltransferase (EC 2.5.1.39), no gene assigned.
- 3-Octaprenyl-4-hydroxybenzoate + proton → 2-Octaprenylphenol + Carbon dioxide in the cytosol. Octaprenyl-hydroxybenzoate decarboxylase (EC 4.1.1.-), no gene assigned.
- 2-Octaprenylphenol + 2 ATP + 3 Water + Nicotinamide adenine dinucleotide → 2-Octaprenyl-6-hydroxyphenol + 2 ADP + 3 proton + Nicotinamide adenine dinucleotide - reduced + 2 hydrogenphosphate in the cytosol. 2-Octaprenylphenol hydroxylase (anaerobic), no gene assigned.
- 2-Octaprenyl-6-hydroxyphenol + S-Adenosyl-L-methionine → 2-Octaprenyl-6-methoxyphenol + S-Adenosyl-L-homocysteine + proton in the cytosol. 2-octaprenyl-6-hydroxyphenol methylase (EC 2.1.1.222, 2.1.1.64), no gene assigned.
- 2-Octaprenyl-6-methoxyphenol + 2 ATP + 3 Water + Nicotinamide adenine dinucleotide → 2-Octaprenyl-6-methoxy-1,4-benzoquinol + 2 ADP + 3 proton + Nicotinamide adenine dinucleotide - reduced + 2 hydrogenphosphate in the cytosol. 2-octaprenyl-6-methoxyphenol hydroxylase (anaerobic) (EC 1.14.13.-), no gene assigned.
- 2-Octaprenyl-6-methoxy-1,4-benzoquinol + S-Adenosyl-L-methionine → 2-Octaprenyl-3-methyl-6-methoxy- 1,4-benzoquinol + S-Adenosyl-L-homocysteine + proton in the cytosol. 2-Octaprenyl-6-methoxy-benzoquinol methylase (EC 2.1.1.201), no gene assigned.
- 2-Octaprenyl-3-methyl-6-methoxy- 1,4-benzoquinol + 2 ATP + 3 Water + Nicotinamide adenine dinucleotide → 2-Octaprenyl-3-methyl-5-hydroxy-6-methoxy-1,4-benzoquinol + 2 ADP + 3 proton + Nicotinamide adenine dinucleotide - reduced + 2 hydrogenphosphate in the cytosol. 2-Octaprenyl-3-methyl-6-methoxy-1,4-benzoquinol hydroxylase (anaerobic) (EC 1.14.13.-), no gene assigned.
- 2-Octaprenyl-3-methyl-5-hydroxy-6-methoxy-1,4-benzoquinol + S-Adenosyl-L-methionine → S-Adenosyl-L-homocysteine + proton + Ubiquinol-8 in the cytosol. 3-Dimethylubiquinonol 3-methyltransferase (EC 2.1.1.64), no gene assigned.
- S-Adenosyl-L-homocysteine + Menaquinol 7 + Nicotinamide adenine dinucleotide phosphate → 2-Demethylmenaquinone 7 + S-Adenosyl-L-methionine + Nicotinamide adenine dinucleotide phosphate - reduced in the cytosol. S-adenosylmethione,2-demthylmenaquinone methyltransferase (menaquinone 7), no gene assigned.
- 2-Demethylmenaquinone 7 + Carbon dioxide + Nicotinamide adenine dinucleotide - reduced + Diphosphate → 1,4-Dihydroxy-2-naphthoate + all-trans-Heptaprenyl diphosphate + Nicotinamide adenine dinucleotide in the cytosol. 1,4-dihydroxy-2-naphthoate polyprenyltransferase (EC 2.5.1.74), no gene assigned.
- 1,4-Dihydroxy-2-naphthoate + all-trans-Octaprenyl diphosphate → 2-Demethylmenaquinone 8 + Carbon dioxide + proton + Diphosphate in the cytosol. 1,4-dihydroxy-2-naphthoate octaprenyltransferase, encoded by 904759.3.38.peg.
- 2-Demethylmenaquinone 8 + S-Adenosyl-L-methionine ⇌ S-Adenosyl-L-homocysteine + proton + Menaquinone 8 in the cytosol. S-adenosylmethione:2-demthylmenaquinone methyltransferase (menaquinone 8), encoded by 904759.3.2202.peg.
- 1,4-Dihydroxy-2-naphthoate + proton + all-trans-Octaprenyl diphosphate → 2-Demethylmenaquinol 8 + Carbon dioxide + Diphosphate in the cytosol. 1,4-dihydroxy-2-naphthoate octaprenyltransferase (EC 2.5.1.74), no gene assigned.
- 2-Demethylmenaquinol 8 + S-Adenosyl-L-methionine → S-Adenosyl-L-homocysteine + proton + Menaquinol 8 in the cytosol. S-adenosylmethione:2-demthylmenaquinole methyltransferase (menaquinone 8) (EC 2.1.1.163), no gene assigned.
- 2-Oxoglutarate + proton + Isochorismate ⇌ 2-Succinyl-6-hydroxy-2,4-cyclohexadiene-1-carboxylate + Carbon dioxide + Pyruvate in the cytosol. 2 succinyl 6 hydroxy 2 4 cyclohexadiene 1 carboxylate synthase (EC 4.2.99.20, 2.2.1.9), no gene assigned.
- 2-Succinyl-6-hydroxy-2,4-cyclohexadiene-1-carboxylate → Water + o-Succinylbenzoate in the cytosol. O-succinylbenzoate-CoA synthase (EC 4.2.1.-), encoded by 904759.3.1271.peg.
- ATP + Coenzyme A + o-Succinylbenzoate → AMP + Diphosphate + O-Succinylbenzoyl-CoA in the cytosol. o-succinylbenzoate-CoA ligase (EC 6.2.1.26), encoded by 904759.3.1272.peg.
- proton + O-Succinylbenzoyl-CoA → 1,4-Dihydroxy-2-naphthoyl-CoA + Water in the cytosol. 1,4-dihydroxy-2-naphthoyl-CoA synthase, encoded by SA21305_RS03635.
- 1,4-Dihydroxy-2-naphthoyl-CoA + Water → Coenzyme A + 1,4-Dihydroxy-2-naphthoate + proton in the cytosol. 1,4-dihydroxy-2-naphthoyl-CoA hydrolase, encoded by 904759.3.139.peg.
- O-Succinylbenzoyl-CoA → Coenzyme A + 1,4-Dihydroxy-2-naphthoate in the cytosol. naphthoate synthase (EC 4.1.3.36), encoded by 904759.3.34.peg.
- chorismate ⇌ Isochorismate in the cytosol. isochorismate synthase (EC 5.4.99.6), encoded by 904759.3.37.peg.
- 2-Oxoglutarate + proton + Isochorismate → 2-Succinyl-5-enolpyruvyl-6-hydroxy-3-cyclohexene-1-carboxylate + Carbon dioxide in the cytosol. 2-succinyl-5-enolpyruvyl-6-hydroxy-3-cyclohexene-1-carboxylic-acid synthase (EC 2.2.1.9), encoded by 904759.3.36.peg.
- 2-Succinyl-5-enolpyruvyl-6-hydroxy-3-cyclohexene-1-carboxylate → 2-Succinyl-6-hydroxy-2,4-cyclohexadiene-1-carboxylate + Pyruvate in the cytosol. 2-succinyl-6-hydroxy-2,4-cyclohexadiene-1-carboxylate synthase (EC 4.2.99.20), encoded by 904759.3.35.peg.